Achromobacter xylosoxidans GCF_001641525.1 (cristalzucsd/Achromobacter_xylosoxidans): Glycerophospholipid metabolism (part 1 of 2)
Organism: Achromobacter xylosoxidans
146 reactions and 29 genes.
The model file names no subsystems; reactions are grouped by the subsystem or pathway that their identifiers have in BiGG, VMH, KEGG or MetaCyc, so a group may be only a fragment of its pathway.

- H2O + 2-Acyl-sn-glycero-3-phosphoethanolamine (n-C18:0) → H+ + Octadecanoate (n-C18:0) + Sn-Glycero-3-phosphoethanolamine in the cytoplasm. Lysophospholipase L2 (2-acylglycerophosphoethanolamine, n-C18:0) (EC 3.1.1.5), encoded by G_WP_063953508__46__1 [WP_063953508.1]. MetaNetX MNXR101188.
- Sn-Glycero-3-phosphoethanolamine + H2O → H+ + Glycerol 3-phosphate + Ethanolamine in the cytoplasm. Glycerophosphodiester phosphodiesterase (Glycerophosphoethanolamine) (EC 3.1.4.46, 3.1.4.2), encoded by G_WP_063954897__46__1 [WP_063954897.1]. Rhea 29320, 29322; KEGG R01470; MetaNetX MNXR100411.
- Glycerol 3-phosphate + CDP-1,2-dioctadecanoylglycerol → H+ + CMP + Phosphatidylglycerophosphate (dioctadecanoyl, n-C18:0) in the cytoplasm. Phosphatidylglycerol synthase (n-C18:0) (EC 2.7.8.5), encoded by G_WP_063956386__46__1 [WP_063956386.1]. MetaNetX MNXR102595.
- H2O + Phosphatidylglycerophosphate (dioctadecanoyl, n-C18:0) → Phosphate + Phosphatidylglycerol (dioctadecanoyl, n-C18:0) in the cytoplasm. Phosphatidylglycerol phosphate phosphatase (n-C18:0) (EC 3.1.3.27), encoded by G_WP_063953891__46__1 [WP_063953891.1]. MetaNetX MNXR102566.
- Glycerol 3-phosphate + Cis-tetradec-7-enoyl-[acyl-carrier protein] (n-C14:1) → 1-tetradec-7-enoyl-sn-glycerol 3-phosphate + Acyl carrier protein in the cytoplasm. Glycerol-3-phosphate acyltransferase (C14:1) (EC 2.3.1.15), encoded by G_WP_003813816__46__1 [WP_003813816.1]. MetaNetX MNXR99856.
- Cis-tetradec-7-enoyl-[acyl-carrier protein] (n-C14:1) + 1-tetradec-7-enoyl-sn-glycerol 3-phosphate → 1,2-ditetradec-7-enoyl-sn-glycerol 3-phosphate + Acyl carrier protein in the cytoplasm. 1-tetradec-7-enoyl-sn-glycerol 3-phosphate O-acyltransferase (n-C14:1) (EC 2.3.1.51), encoded by G_WP_063953898__46__1 [WP_063953898.1] or G_WP_063953387__46__1 [WP_063953387.1]. MetaNetX MNXR95560.
- H+ + 1,2-ditetradec-7-enoyl-sn-glycerol 3-phosphate + CTP → CDP-1,2-ditetradec-7-enoylglycerol + Diphosphate in the cytoplasm. CDP-diacylglycerol synthetase (n-C14:1) (EC 2.7.7.41), encoded by G_WP_063952313__46__1 [WP_063952313.1]. MetaNetX MNXR97156.
- Glycerol 3-phosphate + CDP-1,2-ditetradec-7-enoylglycerol → Phosphatidylglycerophosphate (ditetradec-7-enoyl, n-C14:1) + H+ + CMP in the cytoplasm. Phosphatidylglycerol synthase (n-C14:1), encoded by G_WP_063953683__46__1 [WP_063953683.1]. MetaNetX MNXR102591.
- Phosphatidylglycerophosphate (ditetradec-7-enoyl, n-C14:1) + H2O → Phosphate + Phosphatidylglycerol (ditetradec-7-enoyl, n-C14:1) in the cytoplasm. Phosphatidylglycerol phosphate phosphatase (n-C14:1), encoded by G_WP_063953891__46__1 [WP_063953891.1]. MetaNetX MNXR102562.
- L-Serine + CDP-1,2-ditetradec-7-enoylglycerol → H+ + CMP + Phosphatidylserine (ditetradec-7-enoyl, n-C14:1) in the cytoplasm. Phosphatidylserine syntase (n-C14:1), encoded by G_WP_063954846__46__1 [WP_063954846.1]. MetaNetX MNXR103268.
- H+ + Phosphatidylserine (ditetradec-7-enoyl, n-C14:1) → Phosphatidylethanolamine (ditetradec-7-enoyl, n-C14:1) + CO2 in the cytoplasm. Phosphatidylserine decarboxylase (n-C14:1), encoded by G_WP_063954966__46__1 [WP_063954966.1]. MetaNetX MNXR103231.
- Glycerol 3-phosphate + Cis-octadec-11-enoyl-[acyl-carrier protein] (n-C18:1) → 1-octadec-11-enoyl-sn-glycerol 3-phosphate + Acyl carrier protein in the cytoplasm. Glycerol-3-phosphate acyltransferase (C18:1) (EC 2.3.1.15), encoded by G_WP_003813816__46__1 [WP_003813816.1]. MetaNetX MNXR99862.
- 1-octadec-11-enoyl-sn-glycerol 3-phosphate + Cis-octadec-11-enoyl-[acyl-carrier protein] (n-C18:1) → 1,2-dioctadec-11-enoyl-sn-glycerol 3-phosphate + Acyl carrier protein in the cytoplasm. 1-octadec-7-enoyl-sn-glycerol 3-phosphate O-acyltransferase (n-C18:1) (EC 2.3.1.51), encoded by G_WP_063953898__46__1 [WP_063953898.1] or G_WP_063953387__46__1 [WP_063953387.1]. MetaNetX MNXR95567.
- H+ + 1,2-dioctadec-11-enoyl-sn-glycerol 3-phosphate + CTP → Diphosphate + CDP-1,2-dioctadec-11-enoylglycerol in the cytoplasm. CDP-diacylglycerol synthetase (n-C18:1) (EC 2.7.7.41), encoded by G_WP_063952313__46__1 [WP_063952313.1]. MetaNetX MNXR97161.
- Glycerol 3-phosphate + CDP-1,2-dioctadec-11-enoylglycerol → H+ + CMP + Phosphatidylglycerophosphate (dioctadec-11-enoyl, n-C18:1) in the cytoplasm. Phosphatidylglycerol synthase (n-C18:1) (EC 2.7.8.5), encoded by G_WP_063956386__46__1 [WP_063956386.1]. MetaNetX MNXR102596.
- H2O + Phosphatidylglycerophosphate (dioctadec-11-enoyl, n-C18:1) → Phosphate + Phosphatidylglycerol (dioctadec-11-enoyl, n-C18:1) in the cytoplasm. Phosphatidylglycerol phosphate phosphatase (n-C18:1) (EC 3.1.3.27), encoded by G_WP_063953891__46__1 [WP_063953891.1]. MetaNetX MNXR102567.
- 2 S-Adenosyl-L-methionine + Phosphatidylglycerol (dioctadec-11-enoyl, n-C18:1) → 2 H+ + 2 S-Adenosyl-L-homocysteine + Cyclopropane phosphatidylglycerol (dioctadec-11,12-cyclo-anoyl, n-C18:0 cyclo) in the cytoplasm. Cyclopropane fatty acid synthase (Phosphatidylglycerol, n-C18:0) (EC 2.1.1.79), encoded by G_WP_253884411__46__1 [WP_253884411.1] or G_WP_155739335__46__1 [WP_155739335.1] or G_WP_063952634__46__1 [WP_063952634.1]. MetaNetX MNXR96655.
- L-Serine + CDP-1,2-dioctadec-11-enoylglycerol → H+ + Phosphatidylserine (dioctadec-11-enoyl, n-C18:1) + CMP in the cytoplasm. Phosphatidylserine syntase (n-C18:1) (EC 2.7.8.8), encoded by G_WP_063954846__46__1 [WP_063954846.1]. MetaNetX MNXR103272.
- H+ + Phosphatidylserine (dioctadec-11-enoyl, n-C18:1) → Phosphatidylethanolamine (dioctadec-11-enoyl, n-C18:1) + CO2 in the cytoplasm. Phosphatidylserine decarboxylase (n-C18:1) (EC 4.1.1.65), encoded by G_WP_063954966__46__1 [WP_063954966.1]. MetaNetX MNXR103235.
- 2 S-Adenosyl-L-methionine + Phosphatidylethanolamine (dioctadec-11-enoyl, n-C18:1) → 2 H+ + 2 S-Adenosyl-L-homocysteine + Cyclopropane phosphatidylethanolamine (dioctadec-11,12-cyclo-anoyl, n-C18:0 cyclo) in the cytoplasm. Cyclopropane fatty acid synthase (Phosphatidylethanolamine, n-C18:0) (EC 2.1.1.79), encoded by G_WP_253884411__46__1 [WP_253884411.1] or G_WP_155739335__46__1 [WP_155739335.1] or G_WP_063952634__46__1 [WP_063952634.1]. MetaNetX MNXR96654.
- Glycerol 3-phosphate + Palmitoyl-ACP (n-C16:0ACP) → 1-hexadecanoyl-sn-glycerol 3-phosphate + Acyl carrier protein in the cytoplasm. Glycerol-3-phosphate acyltransferase (C16:0) (EC 2.3.1.15), encoded by G_WP_003813816__46__1 [WP_003813816.1]. MetaNetX MNXR99857.
- 1-hexadecanoyl-sn-glycerol 3-phosphate + Palmitoyl-ACP (n-C16:0ACP) → 1,2-dihexadecanoyl-sn-glycerol 3-phosphate + Acyl carrier protein in the cytoplasm. 1-hexadecanoyl-sn-glycerol 3-phosphate O-acyltransferase (n-C16:0) (EC 2.3.1.51), encoded by G_WP_063953898__46__1 [WP_063953898.1] or G_WP_063953387__46__1 [WP_063953387.1]. MetaNetX MNXR95561.
- 1,2-dihexadecanoyl-sn-glycerol 3-phosphate + H+ + CTP → Diphosphate + CDP-1,2-dihexadecanoylglycerol in the cytoplasm. CDP-diacylglycerol synthetase (n-C16:0) (EC 2.7.7.41), encoded by G_WP_063952313__46__1 [WP_063952313.1]. MetaNetX MNXR97157.
- Glycerol 3-phosphate + CDP-1,2-dihexadecanoylglycerol → H+ + Phosphatidylglycerophosphate (dihexadecanoyl, n-C16:0) + CMP in the cytoplasm. Phosphatidylglycerol synthase (n-C16:0) (EC 2.7.8.5), encoded by G_WP_063956386__46__1 [WP_063956386.1]. MetaNetX MNXR102592.
- Phosphatidylglycerophosphate (dihexadecanoyl, n-C16:0) + H2O → Phosphate + Phosphatidylglycerol (dihexadecanoyl, n-C16:0) in the cytoplasm. Phosphatidylglycerol phosphate phosphatase (n-C16:0) (EC 3.1.3.27), encoded by G_WP_063953891__46__1 [WP_063953891.1]. MetaNetX MNXR102563.
- L-Serine + CDP-1,2-dihexadecanoylglycerol → H+ + Phosphatidylserine (dihexadecanoyl, n-C16:0) + CMP in the cytoplasm. Phosphatidylserine syntase (n-C16:0) (EC 2.7.8.8), encoded by G_WP_063954846__46__1 [WP_063954846.1]. MetaNetX MNXR103269.
- H+ + Phosphatidylserine (dihexadecanoyl, n-C16:0) → Phosphatidylethanolamine (dihexadecanoyl, n-C16:0) + CO2 in the cytoplasm. Phosphatidylserine decarboxylase (n-C16:0) (EC 4.1.1.65), encoded by G_WP_063954966__46__1 [WP_063954966.1]. MetaNetX MNXR103232.
- Glycerol 3-phosphate + Cis-hexadec-9-enoyl-[acyl-carrier protein] (n-C16:1) → 1-hexadec-9-enoyl-sn-glycerol 3-phosphate + Acyl carrier protein in the cytoplasm. Glycerol-3-phosphate acyltransferase (C16:1) (EC 2.3.1.15), encoded by G_WP_003813816__46__1 [WP_003813816.1]. MetaNetX MNXR99859.
- Cis-hexadec-9-enoyl-[acyl-carrier protein] (n-C16:1) + 1-hexadec-9-enoyl-sn-glycerol 3-phosphate → 1,2-dihexadec-9-enoyl-sn-glycerol 3-phosphate + Acyl carrier protein in the cytoplasm. 1-hexadec-7-enoyl-sn-glycerol 3-phosphate O-acyltransferase (n-C16:1) (EC 2.3.1.51), encoded by G_WP_063953898__46__1 [WP_063953898.1] or G_WP_063953387__46__1 [WP_063953387.1]. MetaNetX MNXR95564.
- H+ + CTP + 1,2-dihexadec-9-enoyl-sn-glycerol 3-phosphate → CDP-1,2-dihexadec-9-enoylglycerol + Diphosphate in the cytoplasm. CDP-diacylglycerol synthetase (n-C16:1) (EC 2.7.7.41), encoded by G_WP_063952313__46__1 [WP_063952313.1]. MetaNetX MNXR97159.
- CDP-1,2-dihexadec-9-enoylglycerol + L-Serine → H+ + Phosphatidylserine (dihexadec-9-enoyl, n-C16:1) + CMP in the cytoplasm. Phosphatidylserine syntase (n-C16:1) (EC 2.7.8.8), encoded by G_WP_063954846__46__1 [WP_063954846.1]. MetaNetX MNXR103270.
- H+ + Phosphatidylserine (dihexadec-9-enoyl, n-C16:1) → Phosphatidylethanolamine (dihexadec-9enoyl, n-C16:1) + CO2 in the cytoplasm. Phosphatidylserine decarboxylase (n-C16:1) (EC 4.1.1.65), encoded by G_WP_063954966__46__1 [WP_063954966.1]. MetaNetX MNXR103233.
- 2 S-Adenosyl-L-methionine + Phosphatidylethanolamine (dihexadec-9enoyl, n-C16:1) → 2 H+ + Cyclopropane phosphatidylethanolamine (dihexadec-9,10-cyclo-anoyl, n-C16:0 cyclo) + 2 S-Adenosyl-L-homocysteine in the cytoplasm. Cyclopropane fatty acid synthase (Phosphatidylethanolamine, n-C16:0) (EC 2.1.1.79), encoded by G_WP_253884411__46__1 [WP_253884411.1] or G_WP_155739335__46__1 [WP_155739335.1] or G_WP_063952634__46__1 [WP_063952634.1]. MetaNetX MNXR96652.
- CDP-1,2-dihexadec-9-enoylglycerol + Glycerol 3-phosphate → H+ + Phosphatidylglycerophosphate (dihexadec-9-enoyl, n-C16:1) + CMP in the cytoplasm. Phosphatidylglycerol synthase (n-C16:1) (EC 2.7.8.5), encoded by G_WP_063956386__46__1 [WP_063956386.1]. MetaNetX MNXR102594.
- Phosphatidylglycerophosphate (dihexadec-9-enoyl, n-C16:1) + H2O → Phosphatidylglycerol (dihexadec-9-enoyl, n-C16:1) + Phosphate in the cytoplasm. Phosphatidylglycerol phosphate phosphatase (n-C16:1) (EC 3.1.3.27), encoded by G_WP_063953891__46__1 [WP_063953891.1]. MetaNetX MNXR102565.
- Phosphatidylglycerol (dihexadec-9-enoyl, n-C16:1) + 2 S-Adenosyl-L-methionine → 2 H+ + 2 S-Adenosyl-L-homocysteine + Cyclopropane phosphatidylglycerol (dihexadec-9,10-cyclo-anoyl, n-C16:0 cyclo) in the cytoplasm. Cyclopropane fatty acid synthase (Phosphatidylglycerol, n-C16:0) (EC 2.1.1.79), encoded by G_WP_253884411__46__1 [WP_253884411.1] or G_WP_155739335__46__1 [WP_155739335.1] or G_WP_063952634__46__1 [WP_063952634.1]. MetaNetX MNXR96653.
- Glycerol 3-phosphate + CDP-1,2-ditetradecanoylglycerol → H+ + Phosphatidylglycerophosphate (ditetradecanoyl, n-C14:0) + CMP in the cytoplasm. Phosphatidylglycerol synthase (n-C14:0), encoded by G_WP_063956386__46__1 [WP_063956386.1]. MetaNetX MNXR102590.
- Phosphatidylglycerophosphate (ditetradecanoyl, n-C14:0) + H2O → Phosphate + Phosphatidylglycerol (ditetradecanoyl, n-C14:0) in the cytoplasm. Phosphatidylglycerol phosphate phosphatase (n-C14:0), encoded by G_WP_063953891__46__1 [WP_063953891.1]. MetaNetX MNXR102561.
- Glycerol 3-phosphate + Dodecanoyl-ACP (n-C12:0ACP) → 1-dodecanoyl-sn-glycerol 3-phosphate + Acyl carrier protein in the cytoplasm. Glycerol-3-phosphate acyltransferase (C12:0) (EC 2.3.1.15), encoded by G_WP_003813816__46__1 [WP_003813816.1]. MetaNetX MNXR99854.
- Dodecanoyl-ACP (n-C12:0ACP) + 1-dodecanoyl-sn-glycerol 3-phosphate → 1,2-didodecanoyl-sn-glycerol 3-phosphate + Acyl carrier protein in the cytoplasm. 1-tetradecanoyl-sn-glycerol 3-phosphate O-acyltransferase (n-C12:0) (EC 2.3.1.51), encoded by G_WP_063953898__46__1 [WP_063953898.1] or G_WP_063953387__46__1 [WP_063953387.1]. MetaNetX MNXR95558.
- H+ + CTP + 1,2-didodecanoyl-sn-glycerol 3-phosphate → CDP-1,2-didodecanoylglycerol + Diphosphate in the cytoplasm. CDP-diacylglycerol synthetase (n-C12:0) (EC 2.7.7.41), encoded by G_WP_063952313__46__1 [WP_063952313.1]. MetaNetX MNXR97154.
- CDP-1,2-didodecanoylglycerol + Glycerol 3-phosphate → H+ + CMP + Phosphatidylglycerophosphate (didodecanoyl, n-C12:0) in the cytoplasm. Phosphatidylglycerol synthase (n-C12:0) (EC 2.7.8.5), encoded by G_WP_063956386__46__1 [WP_063956386.1]. MetaNetX MNXR102589.
- H2O + Phosphatidylglycerophosphate (didodecanoyl, n-C12:0) → Phosphate + Phosphatidylglycerol (didodecanoyl, n-C12:0) in the cytoplasm. Phosphatidylglycerol phosphate phosphatase (n-C14:0) (EC 3.1.3.27), encoded by G_WP_063953891__46__1 [WP_063953891.1]. MetaNetX MNXR102560.
- CDP-1,2-didodecanoylglycerol + L-Serine → H+ + Phosphatidylserine (didodecanoyl, n-C12:0) + CMP in the cytoplasm. Phosphatidylserine syntase (n-C12:0) (EC 2.7.8.8), encoded by G_WP_063954846__46__1 [WP_063954846.1]. MetaNetX MNXR103266.
- H+ + Phosphatidylserine (didodecanoyl, n-C12:0) → Phosphatidylethanolamine (didodecanoyl, n-C12:0) + CO2 in the cytoplasm. Phosphatidylserine decarboxylase (n-C12:0) (EC 4.1.1.65), encoded by G_WP_063954966__46__1 [WP_063954966.1]. MetaNetX MNXR103229.
- Glycerol 3-phosphate + Dodecanoly-phosphate (n-C12:0) → H+ + Phosphate + 1-dodecanoyl-sn-glycerol 3-phosphate in the cytoplasm. Acyl-phosphate:glycerol-3-phosphate acyltransferase (C12:0), encoded by G_WP_063955866__46__1 [WP_063955866.1]. MetaNetX MNXR95869.
- Glycerol 3-phosphate + Octadecanoyl-phosphate (n-C18:0) → H+ + Phosphate + 1-octadecanoyl-sn-glycerol 3-phosphate in the cytoplasm. Acyl-phosphate:glycerol-3-phosphate acyltransferase (C18:0), encoded by G_WP_063955866__46__1 [WP_063955866.1]. MetaNetX MNXR95874.
- Octadecanoyl-ACP (n-C18:0ACP) + 1-octadecanoyl-sn-glycerol 3-phosphate → 1,2-dioctadecanoyl-sn-glycerol 3-phosphate + Acyl carrier protein in the cytoplasm. 1-octadecanoyl-sn-glycerol 3-phosphate O-acyltransferase (n-C18:0) (EC 2.3.1.51), encoded by G_WP_063953898__46__1 [WP_063953898.1] or G_WP_063953387__46__1 [WP_063953387.1]. MetaNetX MNXR95565.
- H+ + CTP + 1,2-dioctadecanoyl-sn-glycerol 3-phosphate → CDP-1,2-dioctadecanoylglycerol + Diphosphate in the cytoplasm. CDP-diacylglycerol synthetase (n-C18:0) (EC 2.7.7.41), encoded by G_WP_063952313__46__1 [WP_063952313.1]. MetaNetX MNXR97160.
- L-Serine + CDP-1,2-dioctadecanoylglycerol → H+ + Phosphatidylserine (dioctadecanoyl, n-C18:0) + CMP in the cytoplasm. Phosphatidylserine syntase (n-C18:0) (EC 2.7.8.8), encoded by G_WP_063954846__46__1 [WP_063954846.1]. MetaNetX MNXR103271.
- H+ + Phosphatidylserine (dioctadecanoyl, n-C18:0) → Phosphatidylethanolamine (dioctadecanoyl, n-C18:0) + CO2 in the cytoplasm. Phosphatidylserine decarboxylase (n-C18:0) (EC 4.1.1.65), encoded by G_WP_063954966__46__1 [WP_063954966.1]. MetaNetX MNXR103234.
- Glycerol 3-phosphate + Hexadecanoyl-phosphate (n-C16:1) → H+ + Phosphate + 1-hexadec-9-enoyl-sn-glycerol 3-phosphate in the cytoplasm. Acyl-phosphate:glycerol-3-phosphate acyltransferase (C16:1), encoded by G_WP_063955866__46__1 [WP_063955866.1]. MetaNetX MNXR95873.
- Glycerol 3-phosphate + Hexadecanoyl-phosphate (n-C16:0) → H+ + 1-hexadecanoyl-sn-glycerol 3-phosphate + Phosphate in the cytoplasm. Acyl-phosphate:glycerol-3-phosphate acyltransferase (C16:0), encoded by G_WP_063955866__46__1 [WP_063955866.1]. MetaNetX MNXR95872.
- Glycerol 3-phosphate + Octadecanoyl-phosphate (n-C18:1) → 1-octadec-11-enoyl-sn-glycerol 3-phosphate + H+ + Phosphate in the cytoplasm. Acyl-phosphate:glycerol-3-phosphate acyltransferase (C18:1), encoded by G_WP_063955866__46__1 [WP_063955866.1]. MetaNetX MNXR95875.
- Glycerol 3-phosphate + Tetradecanoyl-phosphate (n-C14:1) → H+ + Phosphate + 1-tetradec-7-enoyl-sn-glycerol 3-phosphate in the cytoplasm. Acyl-phosphate:glycerol-3-phosphate acyltransferase (C14:1), encoded by G_WP_063955866__46__1 [WP_063955866.1]. MetaNetX MNXR95871.
- Glycerol 3-phosphate + Tetradecanoyl-phosphate (n-C14:0) → H+ + Phosphate + 1-tetradecanoyl-sn-glycerol 3-phosphate in the cytoplasm. Acyl-phosphate:glycerol-3-phosphate acyltransferase (C14:0), encoded by G_WP_063955866__46__1 [WP_063955866.1]. MetaNetX MNXR95870.
- 1-tetradecanoyl-sn-glycerol 3-phosphate + Myristoyl-ACP (n-C14:0ACP) → 1,2-ditetradecanoyl-sn-glycerol 3-phosphate + Acyl carrier protein in the cytoplasm. 1-tetradecanoyl-sn-glycerol 3-phosphate O-acyltransferase (n-C14:0) (EC 2.3.1.51), encoded by G_WP_063953898__46__1 [WP_063953898.1] or G_WP_063953387__46__1 [WP_063953387.1]. MetaNetX MNXR95559.
- H+ + CTP + 1,2-ditetradecanoyl-sn-glycerol 3-phosphate → CDP-1,2-ditetradecanoylglycerol + Diphosphate in the cytoplasm. CDP-diacylglycerol synthetase (n-C14:0) (EC 2.7.7.41), encoded by G_WP_063952313__46__1 [WP_063952313.1]. MetaNetX MNXR97155.
- Glycerol 3-phosphate + Octadecanoyl-ACP (n-C18:0ACP) → 1-octadecanoyl-sn-glycerol 3-phosphate + Acyl carrier protein in the cytoplasm. Glycerol-3-phosphate acyltransferase (C18:0) (EC 2.3.1.15), encoded by G_WP_063955866__46__1 [WP_063955866.1]. MetaNetX MNXR99860.
- Glycerol 3-phosphate + Myristoyl-ACP (n-C14:0ACP) → 1-tetradecanoyl-sn-glycerol 3-phosphate + Acyl carrier protein in the cytoplasm. Glycerol-3-phosphate acyltransferase (C14:0) (EC 2.3.1.15), encoded by G_WP_056321895__46__1 [WP_056321895.1]. MetaNetX MNXR99855.
- Octadecanoate (n-C18:0) + 2-Acyl-sn-glycero-3-phosphoglycerol (n-C18:0) + ATP → Diphosphate + Phosphatidylglycerol (dioctadecanoyl, n-C18:0) + AMP in the cytoplasm. 2-acyl-glycerophospho-glycerol acyltransferase (n-C18:0), encoded by G_WP_063953911__46__1 [WP_063953911.1]. MetaNetX MNXR94776.
- Octadecanoate (n-C18:0) + ATP + 2-Acyl-sn-glycero-3-phosphoethanolamine (n-C18:0) → Diphosphate + Phosphatidylethanolamine (dioctadecanoyl, n-C18:0) + AMP in the cytoplasm. 2-acyl-glycerophospho-ethanolamine acyltransferase (n-C18:0) (EC 2.3.1.40), encoded by G_WP_063954581__46__1 [WP_063954581.1] or G_WP_081259965__46__1 [WP_081259965.1] or G_WP_063956336__46__1 [WP_063956336.1] or G_WP_155739240__46__1 [WP_155739240.1] or G_WP_063953194__46__1 [WP_063953194.1] or G_WP_063953911__46__1 [WP_063953911.1]. MetaNetX MNXR94762.
- H2O + Phosphatidylglycerophosphate (ditetradecanoyl, n-C14:0) → Phosphatidylglycerol (ditetradecanoyl, n-C14:0) + Phosphate in the periplasm. Phosphatidylglycerol phosphate phosphatase (periplasm, n-C14:0), encoded by G_WP_063953891__46__1 [WP_063953891.1]. MetaNetX MNXR102561.
- 2 Phosphatidylglycerol (ditetradecanoyl, n-C14:0) ⇌ Cardiolipin (tetratetradecanoyl, n-C14:0) + Glycerol in the periplasm. Cardiolipin synthase (periplasmic, n-C14:0), encoded by G_WP_063953685__46__1 [WP_063953685.1] or G_WP_063954360__46__1 [WP_063954360.1]. MetaNetX MNXR96782.
- 2 Phosphatidylglycerol (dioctadec-11-enoyl, n-C18:1) ⇌ Glycerol + Cardiolipin (tetraoctadec-11-enoyl, n-C18:1) in the periplasm. Cardiolipin synthase (periplasmic, n-C18:1), encoded by G_WP_063954360__46__1 [WP_063954360.1]. MetaNetX MNXR96788.
- 2 Phosphatidylglycerol (ditetradec-7-enoyl, n-C14:1) ⇌ Cardiolipin (tetratetradec-7-enoyl, n-C14:1) + Glycerol in the periplasm. Cardiolipin synthase (periplasmic, n-C14:1), encoded by G_WP_063953685__46__1 [WP_063953685.1] or G_WP_063954360__46__1 [WP_063954360.1]. MetaNetX MNXR96783.
- 2 Phosphatidylglycerol (dihexadec-9-enoyl, n-C16:1) ⇌ Glycerol + Cardiolipin (tetrahexadec-9-enoyl, n-C16:1) in the periplasm. Cardiolipin synthase (periplasmic, n-C16:1), no gene assigned. MetaNetX MNXR96786.
- H2O + Cardiolipin (tetrahexadec-9-enoyl, n-C16:1) → H+ + 1,2-dihexadec-9-enoyl-sn-glycerol 3-phosphate + Phosphatidylglycerol (dihexadec-9-enoyl, n-C16:1) in the periplasm. Cardiolipin hydrolase (periplasm, n-C16:1), no gene assigned. MetaNetX MNXR96778.
- 2 Phosphatidylglycerol (dihexadecanoyl, n-C16:0) ⇌ Glycerol + Cardiolipin (tetrahexadecanoyl, n-C16:0) in the periplasm. Cardiolipin synthase (periplasmic, n-C16:0), no gene assigned. MetaNetX MNXR96784.
- H2O + Phosphatidylglycerophosphate (ditetradec-7-enoyl, n-C14:1) → Phosphatidylglycerol (ditetradec-7-enoyl, n-C14:1) + Phosphate in the periplasm. Phosphatidylglycerol phosphate phosphatase (periplasm, n-C14:1), encoded by G_WP_063953891__46__1 [WP_063953891.1]. MetaNetX MNXR102562.
- H2O + Phosphatidylglycerophosphate (dihexadecanoyl, n-C16:0) → Phosphatidylglycerol (dihexadecanoyl, n-C16:0) + Phosphate in the periplasm. Phosphatidylglycerol phosphate phosphatase (periplasm, n-C16:0) (EC 3.1.3.27), encoded by G_WP_063953891__46__1 [WP_063953891.1]. MetaNetX MNXR102563.
- H2O + Phosphatidylglycerophosphate (dioctadecanoyl, n-C18:0) → Phosphatidylglycerol (dioctadecanoyl, n-C18:0) + Phosphate in the periplasm. Phosphatidylglycerol phosphate phosphatase (periplasm, n-C18:0) (EC 3.1.3.27), encoded by G_WP_063953891__46__1 [WP_063953891.1]. MetaNetX MNXR102566.
- 2-tetradec-7-enoyl-sn-glycerol 3-phosphate + H2O → 2 H+ + Glycerol 3-phosphate + Tetradecenoate (n-C14:1) in the cytoplasm. Lysophospholipase L2 (2-acylglycerophosphotidate, n-C14:1) (EC 3.1.1.5), encoded by G_WP_063953508__46__1 [WP_063953508.1]. MetaNetX MNXR101164.
- ATP + Tetradecenoate (n-C14:1) + 2-Acyl-sn-glycero-3-phosphoethanolamine (n-C14:1) → Phosphatidylethanolamine (ditetradec-7-enoyl, n-C14:1) + Diphosphate + AMP in the cytoplasm. 2-acyl-glycerophospho-ethanolamine acyltransferase (n-C14:1), encoded by G_WP_063953911__46__1 [WP_063953911.1]. MetaNetX MNXR94759.